Ectocarpus_Saccharina_orthofinder (natJimenez/eukaryo_methods): pyruvate fermentation to hexanol (engineered)
Organism: an organism or community that the file does not name
8 reactions and 18 genes.

reaction | equation | compartment | EC | gene rule | PMID
PYRUFLAVREDUCT-RXN: pyruvate oxidoreductase | pyruvate + CoA + 2 an oxidized ferredoxin [iron-sulfur] cluster <-> acetyl-CoA + CO2 + 2 a reduced ferredoxin [iron-sulfur] cluster + H+ | cytosol | - | (CBN78566.1) or (CBN80033.1) or (CBJ28110.1) | -
ACETYL-COA-ACETYLTRANSFER-RXN: acetyl-CoA acetyltransferase | 2 acetyl-CoA <-> acetoacetyl-CoA + CoA | cytosol | - | (CBJ28102.1) or (CBN74299.1) or (CBJ49265.1) | -
RXN-11662: (S)-3-hydroxybutanoyl-CoA dehydrogeanse | (S)-3-hydroxybutanoyl-CoA + NAD+ <-> acetoacetyl-CoA + NADH + H+ | cytosol | - | (CBJ30498.1) or (CBN77359.1) or (CBJ34040.1) or (CBJ26972.1) or (CBN77038.1) or (CBJ27233.1) or (CBJ48294.1) | -
RXN-12565: 3-oxohexanoyl-CoA thiolase | acetyl-CoA + butanoyl-CoA -> 3-oxohexanoyl-CoA + CoA | cytosol | - | (CBJ28102.1) or (CBN74299.1) or (CBJ49265.1) or (CBJ26972.1) | -
RXN-12570: 3-hydroxyhexanoyl-CoA dehydrogenase | 3-oxohexanoyl-CoA + NADH + H+ -> (S)-3-hydroxyhexanoyl-CoA + NAD+ | cytosol | - | (CBJ30498.1) or (CBN77359.1) or (CBJ34040.1) or (CBJ26972.1) or (CBN77038.1) or (CBJ27233.1) or (CBJ48294.1) | -
RXN-12567: enoyl-CoA hydratase | (S)-3-hydroxyhexanoyl-CoA -> trans-hex-2-enoyl-CoA + H2O | cytosol | - | (CBJ30498.1) or (CBJ32128.1) or (CBJ27233.1) or (CBN74616.1) or (CBJ25979.1) or (CBN76759.1) | -
RXN-11667: (S)-3-hydroxybutanoyl-CoA dehydrogenase | (S)-3-hydroxybutanoyl-CoA <-> H2O + crotonyl-CoA | cytosol | - | (CBN74616.1) or (CBJ27233.1) | -
RXN-12558: crotonyl-CoA reductase (NAD+) | crotonyl-CoA + NADH + H+ -> butanoyl-CoA + NAD+ | cytosol | - | CBJ27257.1 | -